Citric Acid Cycle in an organism or community that the file does not name
Subsystem of GCF_040093915.1 (pascalaldo/bigg_models_data), a genome-scale metabolic model of an organism or community that the file does not name. It holds 7 reactions and 6 genes.
The model file names no subsystems; reactions are grouped by the subsystem or pathway that their identifiers have in BiGG, VMH, KEGG or MetaCyc, so a group may be only a fragment of its pathway.

- Fumarate + H2O <=> L-Malate in the cytosol. Fumarase (EC 4.2.1.2), encoded by CLOINNGCF_040093915_14090.
- L-Malate + Nicotinamide adenine dinucleotide <=> H+ + Nicotinamide adenine dinucleotide - reduced + Oxaloacetate in the cytosol. Malate dehydrogenase (EC 1.1.1.299, 1.1.1.37), encoded by CLOINNGCF_040093915_12820.
- Acetyl-CoA + H2O + Oxaloacetate => Citrate + Coenzyme A + H+ in the cytosol. Citrate synthase (EC 2.3.3.1, 2.3.3.16, 2.3.3.3), encoded by CLOINNGCF_040093915_08070 or CLOINNGCF_040093915_14835.
- Citrate <=> Isocitrate in the cytosol. Aconitate hydratase (EC 4.2.1.3), encoded by CLOINNGCF_040093915_14840.
- Cis-Aconitate + H2O <=> Isocitrate in the cytosol. Aconitase (half-reaction B, Isocitrate hydro-lyase) (EC 4.2.1.3), encoded by CLOINNGCF_040093915_14840.
- Isocitrate + Nicotinamide adenine dinucleotide phosphate <=> 2-Oxoglutarate + CO2 + Nicotinamide adenine dinucleotide phosphate - reduced in the cytosol. Isocitrate dehydrogenase (NADP) (EC 1.1.1.42), encoded by CLOINNGCF_040093915_14830.
- Citrate <=> Cis-Aconitate + H2O in the cytosol. Aconitase (half-reaction A, Citrate hydro-lyase) (EC 4.2.1.3), encoded by CLOINNGCF_040093915_14840.

Genes: CLOINNGCF_040093915_14840, CLOINNGCF_040093915_08070, CLOINNGCF_040093915_14835, CLOINNGCF_040093915_14090, CLOINNGCF_040093915_14830, CLOINNGCF_040093915_12820